Reactions with no subsystem in Helicobacter pylori Hp H 42
Subsystem of AGORA2 Helicobacter pylori Hp H 42, a genome-scale metabolic model of Helicobacter pylori Hp H 42, version 2.01. It holds 1 reaction.

reaction | equation | compartment | EC | gene rule | PMID
bio1 | 0.0030965 10-Formyltetrahydrofolate + 0.0030965 2-Demethylmenaquinone 8 + 0.0030965 5-Methyltetrahydrofolate + 0.0030965 acyl carrier protein + 0.025011 Peptidoglycan polymer (n subunits) + 0.0030965 Adenosylcobalamin + 0.42793 L-alanine + 0.0030965 S-Adenosyl-L-methionine + 0.2467 L-arginine + 0.20083 L-asparagine + 0.20083 L-aspartate + 40.1102 ATP + 0.0030965 calcium(2+) + 0.0030965 Chloride + 0.010648 cardiolipin (tetraoctadecanoyl, n-C18:0) + 0.010648 cardiolipin (14-methyl-hexadecanoyl, anteiso-C17) + 0.010648 cardiolipin (15-methyl-hexadecanoyl, iso-C17) + 0.0030965 CoA + 0.0030965 Co2+ + 0.025011 core oligosaccharide lipid A + 0.084104 CTP + 0.0030965 Cu2+ + 0.076147 L-cysteine + 0.019515 dATP + 0.01253 dCTP + 0.01253 dGTP + DNA replication + 0.02504 dTDP-L-rhamnose + 0.019515 dTTP + 0.0030965 FAD + 0.0030965 Fe2+ + 0.0030965 Fe3+ + 0.21909 L-glutamine + 0.21909 L-glutamate + 0.50987 Glycine + 0.0030965 Reduced glutathione + 0.13541 GTP + 35.5403 H2O + 0.079264 L-histidine + 0.2418 L-isoleucine + 0.0030965 potassium + 0.02504 KDO(2)-lipid IV(A) with laurate + 0.37539 L-leucine + 0.28544 L-lysine + 0.1278 L-methionine + 0.0030965 magnesium + 0.0030965 Mn2+ + 0.0030965 Menaquinone 8 + 0.0030965 NAD+ + 0.0030965 NADP+ + 0.010648 phosphatidylethanolamine (dioctadecanoyl, n-C18:0) + 0.010648 Phosphatidylethanolamine (14-methyl-hexadecanoyl, anteiso-C17) + 0.010648 Phosphatidylethanolamine (15-methyl-hexadecanoyl, iso-C17) + 0.010648 Phosphatidylglycerol (dioctadecanoyl, n-C18:0) + 0.010648 Phosphatidylglycerol (14-methyl-hexadecanoyl, anteiso-C17) + 0.010648 Phosphatidylglycerol (15-methyl-hexadecanoyl, iso-C17) + 0.15452 L-phenylalanine + 0.0030965 Protoheme + 0.18435 L-proline + Protein biosynthesis + 0.0030965 Putrescine + 0.0030965 Pyridoxal 5-phosphate + 0.0030965 Ubiquinone-8 + 0.0030965 Riboflavin + RNA transcription + 0.17946 L-serine + 0.0030965 Siroheme + 0.0030965 sulfate + 0.0030965 Spermidine + 0.0030965 5,6,7,8-Tetrahydrofolate + 0.0030965 Thiamine diphosphate + 0.21107 L-threonine + 0.047202 L-tryptophan + 0.12068 L-tyrosine + 0.025011 Undecaprenyl diphosphate + 0.090832 UTP + 0.35223 L-valine + 0.0030965 Zinc => 0.025011 Peptidoglycan polymer (n-1 subunits) + 40 ADP + 0.0030965 apoprotein + Produced biomass + 0.0030965 Cobinamide + 0.0030965 5,6-Dimethylbenzimidazole + 40 H+ + 39.9969 phosphate + 0.48461 Diphosphate | cytoplasm | - | - | -